Glycolysis / Gluconeogenesis in Saccharomyces cerevisiae S288C
Subsystem of iFF708 (Sophlechim/Modelagem-in-silico-de-plataformas-microbianas-em-escala-gen-mica), a genome-scale metabolic model of Saccharomyces cerevisiae S288C. It holds 36 reactions and 22 genes.

1. Pyruvate dehydrogenase E1 component subunit alpha, mitochondrial (PDA1), EC 1.2.4.1
   coenzyme A_C21H36N7O16P3S + NAD(+)_C21H27N7O14P2 + pyruvate_C3H4O3 => CO2_CO2 + acetyl-CoA_C23H38N7O17P3S + NADH_C21H29N7O14P2  (mitochondrion)
   Genes: PDA1

2. Phosphoglycerate mutase 1 (GPM1_2), EC 5.4.2.1
   3-phospho-D-glycerate_C3H7O7P <=> 2-phospho-D-glycerate_C3H7O7P  (cytosol)
   Genes: GPM1

3. Enolase-related protein 1/2 (ERR1_1), EC 4.2.1.11
   2-phospho-D-glycerate_C3H7O7P <=> phosphoenolpyruvate_C3H5O6P  (cytosol)
   Genes: ERR1

4. Pyruvate kinase 1 (CDC19), EC 2.7.1.40
   phosphoenolpyruvate_C3H5O6P + ADP_C10H15N5O10P2 => pyruvate_C3H4O3 + ATP_C10H16N5O13P3  (cytosol)
   Genes: CDC19

5. Phosphofructokinase 2 (PFK2), EC 2.7.1.11
   ATP_C10H16N5O13P3 + beta-D-fructofuranose 6-phosphate_C6H13O9P => ADP_C10H15N5O10P2 + beta-D-fructofuranose 1,6-bisphosphate_C6H14O12P2  (cytosol)
   Genes: PFK2

6. Pyruvate kinase 2 (PYK2), EC 2.7.1.40
   phosphoenolpyruvate_C3H5O6P + ADP_C10H15N5O10P2 => pyruvate_C3H4O3 + ATP_C10H16N5O13P3  (cytosol)
   Genes: PYK2

7. Phosphofructokinase 1 (PFK1_1), EC 2.7.1.11
   ATP_C10H16N5O13P3 + beta-D-fructofuranose 6-phosphate_C6H13O9P => ADP_C10H15N5O10P2 + beta-D-fructofuranose 1,6-bisphosphate_C6H14O12P2  (cytosol)
   Genes: PFK1

8. Phosphoglycerate kinase (PGK1), EC 2.7.2.3
   ADP_C10H15N5O10P2 + 3-phospho-D-glyceroyl phosphate_C3H8O10P2 <=> ATP_C10H16N5O13P3 + 3-phospho-D-glycerate_C3H7O7P  (cytosol)
   Genes: PGK1

9. Phosphoglycerate mutase 2 (GPM2), EC 5.4.2.1
   3-phospho-D-glycerate_C3H7O7P <=> 2-phospho-D-glycerate_C3H7O7P  (cytosol)
   Genes: GPM2

10. Enolase-related protein 1/2 (ERR1_2), EC 4.2.1.11
   2-phospho-D-glycerate_C3H7O7P <=> phosphoenolpyruvate_C3H5O6P  (cytosol)
   Genes: ERR1

11. Enolase-related protein 1/2 (ERR2), EC 4.2.1.11
   2-phospho-D-glycerate_C3H7O7P <=> phosphoenolpyruvate_C3H5O6P  (cytosol)
   Genes: ERR2

12. Enolase 1 (ENO1), EC 4.2.1.11
   2-phospho-D-glycerate_C3H7O7P <=> phosphoenolpyruvate_C3H5O6P  (cytosol)
   Genes: ENO1

13. Enolase 2 (ENO2), EC 4.2.1.11
   2-phospho-D-glycerate_C3H7O7P <=> phosphoenolpyruvate_C3H5O6P  (cytosol)
   Genes: ENO2

14. Phosphoglycerate mutase 3 (GPM3), EC 5.4.2.1
   3-phospho-D-glycerate_C3H7O7P <=> 2-phospho-D-glycerate_C3H7O7P  (cytosol)
   Genes: GPM3

15. Phosphofructokinase 1 (PFK1_3), EC 2.7.1.11
   sedoheptulose 7-phosphate_C7H15O10P + ATP_C10H16N5O13P3 => sedoheptulose 1,7-bisphosphate_C7H16O13P2 + ADP_C10H15N5O10P2  (cytosol)
   Genes: PFK1

16. Phosphofructokinase 1 (PFK1_2), EC 2.7.1.11
   D-tagatofuranose 6-phosphate_C6H13O9P + ATP_C10H16N5O13P3 => ADP_C10H15N5O10P2 + D-tagatofuranose 1,6-bisphosphate_C6H14O12P2  (cytosol)
   Genes: PFK1

17. Glucokinase GLK1 (GLK1_1), EC 2.7.1.2
   ATP_C10H16N5O13P3 + alpha-D-glucose_C6H12O6 => ADP_C10H15N5O10P2 + alpha-D-glucose 6-phosphate_C6H13O9P  (cytosol)
   Genes: GLK1

18. Glucose-6-phosphate isomerase (PGI1_1), EC 5.3.1.9
   alpha-D-glucose 6-phosphate_C6H13O9P <=> beta-D-fructofuranose 6-phosphate_C6H13O9P  (cytosol)
   Genes: PGI1

19. Glucose-6-phosphate isomerase (PGI1_3), EC 5.3.1.9
   beta-D-glucose 6-phosphate_C6H13O9P <=> beta-D-fructofuranose 6-phosphate_C6H13O9P  (cytosol)
   Genes: PGI1

20. Glucose-6-phosphate isomerase (PGI1_2), EC 5.3.1.9
   alpha-D-glucose 6-phosphate_C6H13O9P <=> beta-D-glucose 6-phosphate_C6H13O9P  (cytosol)
   Genes: PGI1

21. Glucokinase GLK1 (GLK1_2), EC 2.7.1.2
   alpha-D-mannose_C6H12O6 + ATP_C10H16N5O13P3 => D-mannose 6-phosphate_C6H13O9P + ADP_C10H15N5O10P2  (cytosol)
   Genes: GLK1

22. Glucokinase GLK1 (GLK1_3), EC 2.7.1.2
   beta-D-glucose_C6H12O6 + ATP_C10H16N5O13P3 => beta-D-glucose 6-phosphate_C6H13O9P + ADP_C10H15N5O10P2  (cytosol)
   Genes: GLK1

23. Hexokinase-2 (HXK2_3), EC 2.7.1.1
   alpha-D-mannose_C6H12O6 + ATP_C10H16N5O13P3 => D-mannose 6-phosphate_C6H13O9P + ADP_C10H15N5O10P2  (cytosol)
   Genes: HXK2

24. Hexokinase-2 (HXK2_4), EC 2.7.1.1
   D-fructose_C6H12O6 + ATP_C10H16N5O13P3 => beta-D-fructofuranose 6-phosphate_C6H13O9P + ADP_C10H15N5O10P2  (cytosol)
   Genes: HXK2

25. Hexokinase-2 (HXK2_1), EC 2.7.1.1
   beta-D-glucose_C6H12O6 + ATP_C10H16N5O13P3 => ADP_C10H15N5O10P2 + alpha-D-glucose 6-phosphate_C6H13O9P  (cytosol)
   Genes: HXK2

26. Hexokinase-2 (HXK2_2), EC 2.7.1.1
   ATP_C10H16N5O13P3 + alpha-D-glucose_C6H12O6 => ADP_C10H15N5O10P2 + alpha-D-glucose 6-phosphate_C6H13O9P  (cytosol)
   Genes: HXK2

27. Hexokinase-1 (HXK1_4), EC 2.7.1.1
   D-fructose_C6H12O6 + ATP_C10H16N5O13P3 => beta-D-fructofuranose 6-phosphate_C6H13O9P + ADP_C10H15N5O10P2  (cytosol)
   Genes: HXK1

28. Hexokinase-1 (HXK1_1), EC 2.7.1.1
   beta-D-glucose_C6H12O6 + ATP_C10H16N5O13P3 => ADP_C10H15N5O10P2 + alpha-D-glucose 6-phosphate_C6H13O9P  (cytosol)
   Genes: HXK1

29. Hexokinase-1 (HXK1_2), EC 2.7.1.1
   ATP_C10H16N5O13P3 + alpha-D-glucose_C6H12O6 => ADP_C10H15N5O10P2 + alpha-D-glucose 6-phosphate_C6H13O9P  (cytosol)
   Genes: HXK1

30. Hexokinase-1 (HXK1_3), EC 2.7.1.1
   alpha-D-mannose_C6H12O6 + ATP_C10H16N5O13P3 => D-mannose 6-phosphate_C6H13O9P + ADP_C10H15N5O10P2  (cytosol)
   Genes: HXK1

31. Fructose-bisphosphate aldolase (FBA1), EC 4.1.2.13
   beta-D-fructofuranose 1,6-bisphosphate_C6H14O12P2 <=> glycerone phosphate_C3H7O6P + D-glyceraldehyde 3-phosphate_C3H7O6P  (cytosol)
   Genes: FBA1

32. Triosephosphate isomerase (TPI1), EC 5.3.1.1
   glycerone phosphate_C3H7O6P <=> D-glyceraldehyde 3-phosphate_C3H7O6P  (cytosol)
   Genes: TPI1

33. Glyceraldehyde-3-phosphate dehydrogenase 3 (TDH3), EC 1.2.1.12
   D-glyceraldehyde 3-phosphate_C3H7O6P + phosphate_H3O4P + NAD(+)_C21H27N7O14P2 <=> NADH_C21H29N7O14P2 + 3-phospho-D-glyceroyl phosphate_C3H8O10P2  (cytosol)
   Genes: TDH3

34. Phosphoglycerate mutase 1 (GPM1_1), EC 5.4.2.1
   3-phospho-D-glyceroyl phosphate_C3H8O10P2 <=> 2,3-bisphospho-D-glycerate_C3H8O10P2  (cytosol)
   Genes: GPM1

35. Glyceraldehyde-3-phosphate dehydrogenase 2 (TDH2), EC 1.2.1.12
   D-glyceraldehyde 3-phosphate_C3H7O6P + phosphate_H3O4P + NAD(+)_C21H27N7O14P2 <=> NADH_C21H29N7O14P2 + 3-phospho-D-glyceroyl phosphate_C3H8O10P2  (cytosol)
   Genes: TDH2

36. Glyceraldehyde-3-phosphate dehydrogenase 1 (TDH1), EC 1.2.1.12
   D-glyceraldehyde 3-phosphate_C3H7O6P + phosphate_H3O4P + NAD(+)_C21H27N7O14P2 <=> NADH_C21H29N7O14P2 + 3-phospho-D-glyceroyl phosphate_C3H8O10P2  (cytosol)
   Genes: TDH1

Genes: GPM1, PFK2, CDC19, TPI1, ERR1, PYK2, PDA1, PGI1, TDH3, TDH2, TDH1, PFK1, GLK1, HXK2, PGK1, FBA1, ERR2, HXK1, ENO1, ENO2, GPM2, GPM3